# Cardiolipin Biosynthesis CL(a-13:0/i-20:0/i-15:0/i-17:0) (SMP0048006, PW048912)

Organism: Homo sapiens
Category: Disease

## Summary
Cardiolipin (CL) is an important component of the inner mitochondrial membrane where it constitutes about 20% of the total lipid composition. It is essential for the optimal function of numerous enzymes that are involved in mitochondrial energy metabolism. (Wikipedia) Cardiolipin biosynthesis occurs mainly in the mitochondria, but there also exists an alternative synthesis route for CDP-diacylglycerol that takes place in the endoplasmic reticulum. This second route may supplement this pathway. All membrane-localized enzymes are coloured dark green in the image. First, dihydroxyacetone phosphate (or glycerone phosphate) from glycolysis is used by the cytosolic enzyme glycerol-3-phosphate dehydrogenase [NAD(+)] to synthesize sn-glycerol 3-phosphate. Second, the mitochondrial outer membrane enzyme glycerol-3-phosphate acyltransferase esterifies an acyl-group to the sn-1 position of sn-glycerol 3-phosphate to form 1-acyl-sn-glycerol 3-phosphate (lysophosphatidic acid or LPA). Third, the enzyme 1-acyl-sn-glycerol-3-phosphate acyltransferase converts LPA into phosphatidic acid (PA or 1,2-diacyl-sn-glycerol 3-phosphate) by esterifying an acyl-group to the sn-2 position of the glycerol backbone. PA is then transferred to the inner mitochondrial membrane to continue cardiolipin synthesis. Fourth, magnesium-dependent phosphatidate cytidylyltransferase catalyzes the conversion of PA into CDP-diacylglycerol. Fifth, CDP-diacylglycerol--glycerol-3-phosphate 3-phosphatidyltransferase synthesizes phosphatidylglycerophosphate (PGP). Sixth, phosphatidylglycerophosphatase and protein-tyrosine phosphatase dephosphorylates PGP to form phosphatidylglycerol (PG). Last, cardiolipin synthase catalyzes the synthesis of cardiolipin by transferring a phosphatidyl group from a second CDP-diacylglycerol to PG. It requires a divalent metal cation cofactor. Newly synthesized cardiolipins undergo remodeling, a process carried out by the enzyme tafazzin. A mutated tafazzin gene disrupts this post-synthetic remodeling and causes Barth syndrome (BTHS), an X-linked human disease (PMID: 16973164). BTHS patients seem to lack acyl specificity and consequently, many potential cardiolipin species can exist (PMID: 16226238).

## Reactions and transport
1. NADH + Dihydroxyacetone phosphate + Hydrogen Ion => NAD + Glycerol 3-phosphate; catalysed by Glycerol-3-phosphate dehydrogenase [NAD(+)], cytoplasmic (GPD1)
2. Anteisotridecanoyl-CoA + Glycerol 3-phosphate => Coenzyme A + LPA(a-13:0/0:0); catalysed by Glycerol-3-phosphate acyltransferase 1, mitochondrial (GPAM)
3. LPA(a-13:0/0:0) + Isoeicosanoyl-CoA => Coenzyme A + PA(a-13:0/i-20:0); catalysed by 1-acyl-sn-glycerol-3-phosphate acyltransferase epsilon (AGPAT5)
4. Cytidine triphosphate + PA(a-13:0/i-20:0) => CDP-DG(a-13:0/i-20:0) + Pyrophosphate; catalysed by Phosphatidate cytidylyltransferase 2 (CDS2); EC 2.7.7.41
5. CDP-DG(a-13:0/i-20:0) + Glycerol 3-phosphate => Cytidine monophosphate + PGP(a-13:0/i-20:0); catalysed by CDP-diacylglycerol--glycerol-3-phosphate 3-phosphatidyltransferase, mitochondrial (PGS1); EC 2.7.8.5
6. Water + PGP(a-13:0/i-20:0) => PG(a-13:0/i-20:0) + Phosphate; catalysed by Phosphatidylglycerophosphatase and protein-tyrosine phosphatase 1 (PTPMT1)
7. CDP-DG(i-15:0/i-17:0) + PG(a-13:0/i-20:0) => Cytidine monophosphate + CL(a-13:0/i-20:0/i-15:0/i-17:0); catalysed by Cardiolipin synthase (CRLS1)

## Linked pathways
Glycolysis via Dihydroxyacetone phosphate

## Proteins
Phosphatidate cytidylyltransferase 2 (CDS2, O95674); Cardiolipin synthase (CRLS1, Q9UJA2); CDP-diacylglycerol--glycerol-3-phosphate 3-phosphatidyltransferase, mitochondrial (PGS1, Q32NB8); Glycerol-3-phosphate acyltransferase 1, mitochondrial (GPAM, Q9HCL2); Glycerol-3-phosphate dehydrogenase [NAD(+)], cytoplasmic (GPD1, P21695); Phosphatidylglycerophosphatase and protein-tyrosine phosphatase 1 (PTPMT1, Q8WUK0); 1-acyl-sn-glycerol-3-phosphate acyltransferase epsilon (AGPAT5, Q9NUQ2)

## Metabolites
Anteisotridecanoyl-CoA; CDP-DG(a-13:0/i-20:0); CDP-DG(i-15:0/i-17:0); CL(a-13:0/i-20:0/i-15:0/i-17:0); Coenzyme A; Cytidine monophosphate; Cytidine triphosphate; Dihydroxyacetone phosphate; Glycerol 3-phosphate; Hydrogen Ion; Isoeicosanoyl-CoA; LPA(a-13:0/0:0); NAD; NADH; PA(a-13:0/i-20:0); PG(a-13:0/i-20:0); PGP(a-13:0/i-20:0); Phosphate; Pyrophosphate; Water

## References
PMID 16678169, PMID 21173190, PMID 22409430, PMID 18238778, PMID 16460752, PMID 24549054, PMID 7772607, PMID 14702039, PMID 17974005